JX_bin_13_pep (JianfengLiu1/Biohydrogen_GEMs_iMeta), a genome-scale metabolic model of an organism or community that the file does not name: subsystems with one or two reactions
The model file names no subsystems; reactions are grouped by the subsystem or pathway that their identifiers have in BiGG, VMH, KEGG or MetaCyc, so a group may be only a fragment of its pathway.

Alternate Carbon
1. 1,3-propanediol dehydrogenase
   H+ + L-Lactaldehyde + NADPH <-> 1,3-Propanediol + NADP+  (cytosol)
   Genes: JX_bin_13_GM000333
2. Manose epimerase
   D-Mannose <-> D-Glucose  (cytosol)

Propanoate metabolism
1. Acetyl-CoA synthase (propionate), EC 6.2.1.17
   ATP + CoA + Propionate (n-C3:0) -> AMP + Propanoyl-CoA + Diphosphate  (cytosol)
   Genes: JX_bin_13_GM000040

Nucleotides
1. Adenylate kinase (d form)
   DAMP + DATP <-> 2 DADP  (cytosol)
   Genes: JX_bin_13_GM000444
2. ADPglucose diphosphatase, EC 3.6.1.13, 3.6.1.21, 3.6.1.9
   ADPglucose + H2O -> AMP + D-Glucose 1-phosphate + 2 H+  (cytosol)

IMP Biosynthesis
1. Phosphoribosylaminoimidazole carboxylase, EC 4.1.1.21
   5-amino-1-(5-phospho-D-ribosyl)imidazole + CO2 <-> 5-amino-1-(5-phospho-D-ribosyl)imidazole-4-carboxylate + H+  (cytosol)
   Genes: JX_bin_13_GM000912

Sulfur metabolism
1. Aminoacetaldehyde oxidation
   Aminoacetaldehyde + H2O + NAD+ <-> Glycine + 2 H+ + NADH  (cytosol)

Pentose and glucuronate interconversions
1. Arabinose reductase, EC 1.1.1.2, 1.1.1.21
   L-Arabinose + H+ + NADPH -> L Arabinitol + NADP+  (cytosol)
   Genes: JX_bin_13_GM000053

Aromatic Compound degradation
1. Benzoylsuccinyl-CoA thiolase
   CoA + 4 H+ + O-Succinylbenzoyl-CoA <-> Benzoyl-CoA + Succinyl-CoA  (cytosol)
2. Succinyl:benzoate CoA transferase
   Benzoate + 4 H+ + Succinyl-CoA <-> Benzoyl-CoA + Succinate  (cytosol)

Lysine degradation
1. BUTCT2
   Acetoacetate + Butanoyl-CoA -> Acetoacetyl-CoA + Butyrate (n-C4:0)  (cytosol)

ROS Detoxification
1. Catalase, EC 1.11.1.21, 1.11.1.6
   2 Hydrogen peroxide -> 2 H2O + O2  (cytosol)

Cell Envelope Biosynthesis, Cellulose Metabolism
1. Cellulose synthase  UDP forming
   H2O [cytosol] + 4 UDPglucose [cytosol] -> Cellulose (n=4 repeating units) [periplasm] + 4 H+ [cytosol] + 4 UDP [cytosol]

Cellulose Metabolism
1. Cellobiose phosphorylase, EC 2.4.1.20
   Cellobiose + Phosphate <-> D-Glucose 1-phosphate + D-Glucose  (cytosol)
   Genes: JX_bin_13_GM000698

Folate biosynthesis
1. Dihydroneopterin aldolase
   Dihydroneopterin -> 2 Amino 4 hydroxy 6 hydroxymethyl 7 8 dihydropteridine + Glycolaldehyde  (cytosol)
   Genes: JX_bin_13_GM000368
2. Dihydropteroate synthase
   2 Amino 4 hydroxy 6 hydroxymethyl 7 8 dihydropteridine + 4-Aminobenzoate -> Dihydropteroate + H2O  (cytosol)
   Genes: JX_bin_13_GM000369

Energy Production and Conversion
1. Glyceraldehyde-3-phosphate dehydrogenase
   Glyceraldehyde 3-phosphate + NAD+ + Phosphate -> 3-Phospho-D-glyceroyl phosphate + NADH + H+  (cytosol)
   Genes: JX_bin_13_GM001008

Nitrogen metabolism
1. Glutamate dehydrogenase (NAD), EC 1.4.1.2, 1.4.1.3, 1.4.1.4
   L-Glutamate + H2O + NAD+ <-> 2-Oxoglutarate + 2 H+ + NADH + Ammonia  (cytosol)
   Genes: JX_bin_13_GM001173
2. Nitrite Reductase (Ubiquinole-8, periplasm)
   2 H+ [periplasm] + Nitrite [periplasm] + 3 Ubiquinol-8 [cytosol] -> 2 H2O [periplasm] + Ammonium [periplasm] + 3 Ubiquinone-8 [cytosol]

Glucan Metabolism
1. Glucan hydrolysis by beta-1,4- and beta-1,3 glucosidase
   Beta-1,3/1,4-glucan (Barley, n=4, Glc beta1->3,4 Glc) + 3 H2O -> 4 D-Glucose  (cytosol)
   Genes: JX_bin_13_GM000297 or JX_bin_13_GM000706
2. Glucan hydrolysis by beta-1,4- and beta-1,3 glucosidase
   Beta-1,3/1,4-glucan (Barley, n=6, Glc beta1->3,4 Glc) + 5 H2O -> 6 D-Glucose  (cytosol)
   Genes: JX_bin_13_GM000297 or JX_bin_13_GM000706

Cofactor and Prosthetic Group Metabolism
1. ATP:GTP 3'-diphosphotransferase, EC 2.7.6.5
   ATP + GTP -> AMP + Guanosine 3'-diphosphate 5'-triphosphate + H+  (cytosol)
   Genes: JX_bin_13_GM001014
2. Purine-nucleoside phosphorylase
   Phosphate + N Ribosylnicotinamide <-> Nicotinamide + Alpha-D-Ribose 1-phosphate + H+  (cytosol)

Amino acids and related molecules
1. Imidazoleglycerol phosphate dehydratase, EC 4.2.1.19
   D-erythro-1-(Imidazol-4-yl)glycerol 3-phosphate -> H2O + 3-(Imidazol-4-yl)-2-oxopropyl phosphate  (cytosol)
   Genes: JX_bin_13_GM000456
2. Histidinol phosphate transaminase, EC 2.6.1.9
   L-Glutamate + 3-(Imidazol-4-yl)-2-oxopropyl phosphate <-> 2-Oxoglutarate + L-Histidinol phosphate  (cytosol)
   Genes: JX_bin_13_GM000455

Amino acid metabolism: Valine, Leucine and Isoleucine biosynthesis
1. Ketol-acid reductoisomerase
   (S)-2-Aceto-2-hydroxybutanoate -> (R)-3-Hydroxy-3-methyl-2-oxopentanoate  (cytosol)
   Genes: JX_bin_13_GM000092
2. Ketol-acid reductoisomerase, (R)-2,3-Dihydroxy-3-methylpentanoate forming
   (R)-3-Hydroxy-3-methyl-2-oxopentanoate + H+ + NADPH -> (R)-2,3-Dihydroxy-3-methylpentanoate + NADP+  (cytosol)
   Genes: JX_bin_13_GM000092

Fatty acid elongation
1. B-ketoacyl synthetase (palmitate, n-C16:0), EC 2.3.1.41, 2.3.1.85
   Acetyl-CoA + 20 H+ + 7 Malonyl CoA + 14 NADPH -> 7 CO2 + 8 CoA + 6 H2O + Hexadecanoate (n-C16:0) + 14 NADP+  (cytosol)
   Genes: JX_bin_13_GM000345 or (JX_bin_13_GM000345 and JX_bin_13_GM000346 and JX_bin_13_GM000347) or (JX_bin_13_GM000343 and JX_bin_13_GM000345 and JX_bin_13_GM000346 and JX_bin_13_GM000347)

Laminarine Metabolism
1. Laminaribiase
   H2O + Laminaribiose -> 2 D-Glucose  (cytosol)
   Genes: JX_bin_13_GM000297 or JX_bin_13_GM000706

Secondary transporters
1. MALt3r
   H+ [extracellular space] + L-Malate [cytosol] -> H+ [cytosol] + L-Malate [extracellular space]
   Genes: JX_bin_13_GM000846

Membrane Metabolism
1. MCBTS3
   ATP + (R)-3-Hydroxybutanoate + 2 L-Lysine + 2 NADP+ + 3.5 O2 + Octanoyl-CoA (n-C8:0CoA) + Salicylate + L-Serine -> ADP + Carboxymycobactin T (R=8 carbon, final carbon is carboxyl group) + CO2 + CoA + 5 H2O + 2 H+ + 2 NADPH + Phosphate  (cytosol)

Terpenoid backbone biosynthesis
1. MECDPDH4E
   2-C-methyl-D-erythritol 2,4-cyclodiphosphate + Reduced ferredoxin + H+ <-> Oxidized ferredoxin + 1-hydroxy-2-methyl-2-(E)-butenyl 4-diphosphate + H2O  (cytosol)
   Genes: JX_bin_13_GM001136

Photosynthesis
1. Mehler reaction, EC 1.6.3.2
   H+ + NADPH + 0.5 O2 -> H2O + NADP+  (cytosol)
   Genes: JX_bin_13_GM000077

Lipid Metabolism
1. NAD diphosphatase, peroxisomal
   H2O + NAD+ <-> AMP + NMN + 2 H+  (cytosol)
   Genes: JX_bin_13_GM001043

Oxidoreduction of electron transfer metabolites
1. NADH dehydrogenase (ubiquinone-8 & 3.5 protons), EC 1.6.5.3
   4.5 H+ [cytosol] + NADH [cytosol] + Ubiquinone-8 [cytosol] -> 3.5 H+ [extracellular space] + NAD+ [cytosol] + Ubiquinol-8 [cytosol]
   Genes: JX_bin_13_GM001203 and JX_bin_13_GM001204 and JX_bin_13_GM001205
2. Succinyl-coA reductase (NADPH), EC 1.2.1.76
   H+ + NADPH + Succinyl-CoA <-> CoA + NADP+ + Succinic semialdehyde  (cytosol)

NAD Metabolism
1. Nicotinate-mononucleotide adenylyltransferase, EC 6.3.5.1
   ATP + Deamino-NAD+ + L-Glutamine + H2O -> AMP + L-Glutamate + H+ + NAD+ + Diphosphate  (cytosol)
   Genes: JX_bin_13_GM001261
2. Purine nucleoside phosphorylase, EC 2.4.2.1
   Phosphate + N Ribosylnicotinamide <-> H+ + Nicotinamide + Alpha-D-Ribose 1-phosphate  (cytosol)
   Genes: JX_bin_13_GM000961

ATP-driven transport
1. NAabc
   ATP [cytosol] + H2O [cytosol] + Sodium [extracellular space] -> ADP [cytosol] + H+ [cytosol] + Sodium [cytosol] + Phosphate [cytosol]
   Genes: JX_bin_13_GM000762
2. NO3abc
   ATP [cytosol] + H2O [cytosol] + Nitrate [extracellular space] -> ADP [cytosol] + H+ [cytosol] + Nitrate [cytosol] + Phosphate [cytosol]
   Genes: JX_bin_13_GM000879

Other
1. Ammomnium proton dissociation
   H+ + Ammonia <-> Ammonium  (cytosol)
   Genes: none (spontaneous)

Biomass and maintenance functions
1. Nucleoside-triphosphatase (ATP), EC 3.6.1.15, 3.6.1.3, 3.6.1.5, 3.6.1.8, 3.6.3.1, 3.6.3.10, 3.6.3.11, 3.6.3.12, 3.6.3.14, 3.6.3.15, 3.6.3.16, 3.6.3.17, 3.6.3.18, 3.6.3.19, 3.6.3.2, 3.6.3.20, 3.6.3.21, 3.6.3.22, 3.6.3.23, 3.6.3.24, 3.6.3.25, 3.6.3.26, 3.6.3.27, 3.6.3.28, 3.6.3.29, 3.6.3.3, 3.6.3.30, 3.6.3.31, 3.6.3.32, 3.6.3.33, 3.6.3.34, 3.6.3.35, 3.6.3.36, 3.6.3.37, 3.6.3.38, 3.6.3.39, 3.6.3.4, 3.6.3.40, 3.6.3.41, 3.6.3.42, 3.6.3.43, 3.6.3.44, 3.6.3.46, 3.6.3.47, 3.6.3.48, 3.6.3.49, 3.6.3.5, 3.6.3.50, 3.6.3.51, 3.6.3.52, 3.6.3.53, 3.6.3.54, 3.6.3.6, 3.6.3.7, 3.6.3.8, 3.6.3.9, 3.6.4.1, 3.6.4.10, 3.6.4.11, 3.6.4.12, 3.6.4.13, 3.6.4.2, 3.6.4.3, 3.6.4.4, 3.6.4.5, 3.6.4.6, 3.6.4.7, 3.6.4.8, 3.6.4.9
   ATP + H2O -> ADP + H+ + Phosphate  (cytosol)
   Genes: JX_bin_13_GM000809
2. ATP maintenance requirement, EC 3.6.1.15, 3.6.1.3, 3.6.1.5
   ATP + H2O -> ADP + H+ + Phosphate  (cytosol)

TCA cycle
1. Pyruvate carboxylase, EC 6.4.1.1
   ATP + Bicarbonate + Pyruvate -> ADP + H+ + Oxaloacetate + Phosphate  (cytosol)
   Genes: JX_bin_13_GM000201

Inorganic polyphosphates metabolism
1. Polyphosphate utilization  GDP dependent
   47 GDP + Polyphosphate 50 -> 47 GTP + Inorganic triphosphate  (cytosol)
   Genes: JX_bin_13_GM000894
2. Polyphosphate kinase  PolyP synthesis
   47 ATP + Inorganic triphosphate <-> 47 ADP + Polyphosphate 50  (cytosol)
   Genes: JX_bin_13_GM000894

Glyoxylate and dicarboxylate metabolism
1. Serine-glyoxilate aminotransferase, EC 2.6.1.45
   Glyoxylate + L-Serine <-> Glycine + Hydroxypyruvate  (cytosol)
   Genes: JX_bin_13_GM000991

Alanine, aspartate and glutamate metabolism
1. Serine-pyruvate aminotransferase, EC 2.6.1.51
   Pyruvate + L-Serine -> L-Alanine + Hydroxypyruvate  (cytosol)
   Genes: JX_bin_13_GM000991

MAL transport
1. SUCMALt
   L-Malate [cytosol] + Succinate [extracellular space] <-> L-Malate [extracellular space] + Succinate [cytosol]

Phosphate and sulfur
1. Sulfite reductase  NADPH2, EC 1.8.1.2
   3 H2O + Hydrogen sulfide + 3 NADP+ <-> 5 H+ + 3 NADPH + Sulfite  (cytosol)

Sulfur Cysteine and methionine metabolism
1. Ferredoxin-sulfite reductase, EC 1.8.7.1
   6 Reduced ferredoxin + 8 H+ + Sulfite -> 6 Oxidized ferredoxin + 3 H2O + Hydrogen sulfide  (cytosol)

Thiamine metabolism
1. Thiamine diphosphokinase, EC 2.7.6.2
   ATP + Thiamin -> AMP + H+ + Thiamine diphosphate  (cytosol)

Tryptophan metabolism
1. Tryptophan transaminase, EC 2.6.1.27
   2-Oxoglutarate + L-Tryptophan <-> L-Glutamate + Indolepyruvate  (cytosol)
   Genes: JX_bin_13_GM001084 or JX_bin_13_GM001124

Aminosugar metabolism
1. UDP-N-acetylglucosamine 4-epimerase, EC 5.1.3.2, 5.1.3.7
   UDP-N-acetyl-D-glucosamine <-> UDP-N-acetyl-D-galactosamine  (cytosol)
   Genes: JX_bin_13_GM001256

Amino sugar and nucleotide sugar metabolism
1. UAGHD
   H+ + NADH + UDP-N-acetyl-3-O-(1-carboxyvinyl)-D-glucosamine -> NAD+ + UDP-N-acetylmuramate  (cytosol)
   Genes: JX_bin_13_GM000508

Stickland Reaction
1. VOR2bE
   3-Methyl-2-oxobutanoate + CoA + Oxidized ferredoxin -> CO2 + Reduced ferredoxin + H+ + Isobutyryl-CoA  (cytosol)
   Genes: JX_bin_13_GM000300

Channel-type facilitator
1. Cation Diffusion Facilitator (Cdf) Tcdb:2.A.4.2.3
   Zinc [extracellular space] -> Zinc [cytosol]
   Genes: JX_bin_13_GM001074 or JX_bin_13_GM001228